1359155.3 (emmamglass/Bacterial_Pathogens_GENRE_Database): Chloroalkane and chloroalkene degradation
Organism: Anaplasma phagocytophilum str. ApWI1
5 reactions and 1 gene.
The model file names no subsystems; reactions are grouped by the subsystem or pathway that their identifiers have in BiGG, VMH, KEGG or MetaCyc, so a group may be only a fragment of its pathway.
The model names genes by KEGG entries, such as soh:D1869_14695. These are probably homologs, not this organism's own genes.

- cis-3-Chloro-2-propene-1-ol + NAD ⇌ cis-3-Chloroallyl aldehyde + NADH + H+ in the cytosol. cis-3-Chloro-2-propene-1-ol:NAD+ oxidoreductase (EC 1.1.1.1), encoded by soh:D1869_14695.
- Trichloroacetate → CO2 in the cytosol. R09158, no gene assigned.
- TCE + NADH + O2 + H+ → TCE epoxide + H2O + NAD in the cytosol. R09141 (EC 1.14.13.-), no gene assigned.
- TCE epoxide → Glyoxalate in the cytosol. R09144, no gene assigned.
- 2 H2O + TCE ⇌ Formate + 3 Cl- in the cytosol. toluene dioxygenase (EC 1.14.12.11), no gene assigned.